A KEGG organism pathway
Organism: Stutzerimonas chloritidismutans (Prokaryotes > Bacteria > other Gammaproteobacteria > Stutzerimonas)
Derived from the reference map by orthology, which does not show that the pathway is active here.
Only part of this genome's gene assignments is listed here.

Reaction sequence 1:
(1) D-Fructose 6-phosphate => D-Glucosamine 6-phosphate. L-Glutamine + D-Fructose 6-phosphate <=> L-Glutamate + D-Glucosamine 6-phosphate (R00768, EC 2.6.1.16). Catalysed by glutamine---fructose-6-phosphate transaminase (isomerizing): glmS (LLJ08_20865).
(2) D-Glucosamine 6-phosphate => alpha-D-Glucosamine 1-phosphate. alpha-D-Glucosamine 1-phosphate <=> D-Glucosamine 6-phosphate (R02060, EC 5.4.2.10). Catalysed by phosphoglucosamine mutase: glmM (LLJ08_04000).
(3) alpha-D-Glucosamine 1-phosphate => N-Acetyl-alpha-D-glucosamine 1-phosphate. Acetyl-CoA + alpha-D-Glucosamine 1-phosphate <=> CoA + N-Acetyl-alpha-D-glucosamine 1-phosphate (R05332, EC 2.3.1.157). Catalysed by bifunctional UDP-N-acetylglucosamine pyrophosphorylase / glucosamine-1-phosphate N-acetyltransferase: glmU (LLJ08_20875).
(4) N-Acetyl-alpha-D-glucosamine 1-phosphate => UDP-N-acetyl-alpha-D-glucosamine. UTP + N-Acetyl-alpha-D-glucosamine 1-phosphate <=> Diphosphate + UDP-N-acetyl-alpha-D-glucosamine (R00416, EC 2.7.7.23). Catalysed by bifunctional UDP-N-acetylglucosamine pyrophosphorylase / glucosamine-1-phosphate N-acetyltransferase: glmU.
(5) UDP-N-acetyl-alpha-D-glucosamine => UDP-N-acetyl-3-(1-carboxyvinyl)-D-glucosamine. Phosphoenolpyruvate + UDP-N-acetyl-alpha-D-glucosamine <=> UDP-N-acetyl-3-(1-carboxyvinyl)-D-glucosamine + Orthophosphate (R00660, EC 2.5.1.7). Catalysed by UDP-N-acetylglucosamine 1-carboxyvinyltransferase: murA (LLJ08_15960).
(6) UDP-N-acetyl-3-(1-carboxyvinyl)-D-glucosamine => UDP-N-acetylmuramate. UDP-N-acetylmuramate + NAD+ <=> UDP-N-acetyl-3-(1-carboxyvinyl)-D-glucosamine + NADH + H+ (R03191, EC 1.3.1.98). Catalysed by UDP-N-acetylmuramate dehydrogenase: murB (LLJ08_07430). Alternatively: UDP-N-acetylmuramate + NADP+ <=> UDP-N-acetyl-3-(1-carboxyvinyl)-D-glucosamine + NADPH + H+ (R03192, EC 1.3.1.98). Catalysed by UDP-N-acetylmuramate dehydrogenase: murB.

Reaction sequence 2:
(1) alpha-D-Glucose => alpha-D-Glucose 6-phosphate. ATP + alpha-D-Glucose <=> ADP + alpha-D-Glucose 6-phosphate (R01786, EC 2.7.1.2). Catalysed by glucokinase: LLJ08_07250, LLJ08_08435.
(2) alpha-D-Glucose 6-phosphate => D-Glucose 1-phosphate. D-Glucose 1-phosphate <=> alpha-D-Glucose 6-phosphate (R00959, EC 5.4.2.2). Catalysed by phosphoglucomutase: pgm (LLJ08_00190); phosphomannomutase / phosphoglucomutase: algC (LLJ08_18280).
(3) D-Glucose 1-phosphate => UDP-glucose. UTP + D-Glucose 1-phosphate <=> Diphosphate + UDP-glucose (R00289, EC 2.7.7.9). Catalysed by UTP--glucose-1-phosphate uridylyltransferase: galU (LLJ08_10625).

Reaction sequence 3 (genes listed for only part of it):
(1) D-Glucose 1-phosphate => dTDP-glucose. dTTP + D-Glucose 1-phosphate <=> Diphosphate + dTDP-glucose (R02328, EC 2.7.7.24). Catalysed by glucose-1-phosphate thymidylyltransferase: rfbA (LLJ08_20415).
(2) dTDP-glucose => dTDP-4-oxo-6-deoxy-D-glucose. dTDP-glucose <=> dTDP-4-oxo-6-deoxy-D-glucose + H2O (R06513, EC 4.2.1.46). Catalysed by dTDP-glucose 4,6-dehydratase: rfbB (LLJ08_20410).
(3) dTDP-4-oxo-6-deoxy-D-glucose <=> dTDP-4-dehydro-beta-L-rhamnose (R06514, EC 5.1.3.13). Catalysed by dTDP-4-dehydrorhamnose 3,5-epimerase: rfbC (LLJ08_20420).
(4) dTDP-4-dehydro-beta-L-rhamnose => dTDP-L-rhamnose. Reaction R02777.

Reaction sequence 4:
(1) D-Fructose 6-phosphate <=> D-Mannose 6-phosphate. D-Mannose 6-phosphate <=> D-Fructose 6-phosphate (R00772, EC 5.3.1.8). Catalysed by mannose-1-phosphate guanylyltransferase / mannose-6-phosphate isomerase: LLJ08_15355.
(2) D-Mannose 6-phosphate <=> D-Mannose 1-phosphate (R01818, EC 5.4.2.8). Catalysed by phosphomannomutase / phosphoglucomutase: algC.
(3) D-Mannose 1-phosphate => GDP-mannose. GTP + D-Mannose 1-phosphate <=> Diphosphate + GDP-mannose (R00885, EC 2.7.7.13). Catalysed by mannose-1-phosphate guanylyltransferase / mannose-6-phosphate isomerase: LLJ08_15355.

Reaction sequence 5 (genes listed for only part of it):
(1) D-Ribulose 5-phosphate => D-Arabinose 5-phosphate. Reaction R01530.
(2) D-Arabinose 5-phosphate => 3-Deoxy-D-manno-octulosonate 8-phosphate. 3-Deoxy-D-manno-octulosonate 8-phosphate + Orthophosphate <=> Phosphoenolpyruvate + D-Arabinose 5-phosphate + H2O (R03254, EC 2.5.1.55). Catalysed by 2-dehydro-3-deoxyphosphooctonate aldolase (KDO 8-P synthase): kdsA (LLJ08_13785).
(3) 3-Deoxy-D-manno-octulosonate 8-phosphate => 3-Deoxy-D-manno-octulosonate. Reaction R03350.
(4) 3-Deoxy-D-manno-octulosonate => CMP-3-deoxy-D-manno-octulosonate. CTP + 3-Deoxy-D-manno-octulosonate <=> Diphosphate + CMP-3-deoxy-D-manno-octulosonate (R03351, EC 2.7.7.38). Catalysed by 3-deoxy-manno-octulosonate cytidylyltransferase (CMP-KDO synthetase): kdsB (LLJ08_07420).

Reaction sequence 6:
(1) UDP-glucose <=> UDP-alpha-D-galactose (R00291, EC 5.1.3.2). Catalysed by UDP-glucose 4-epimerase: LLJ08_17120.
(2) UDP-alpha-D-galactose <=> UDP-alpha-D-galactofuranose (R00505, EC 5.4.99.9). Catalysed by UDP-galactopyranose mutase: glf (LLJ08_00340).

Reaction sequence 7 (genes listed for only part of it):
(1) Sedoheptulose 7-phosphate => D-glycero-beta-D-manno-Heptose 7-phosphate. Reaction R05645.
(2) D-glycero-beta-D-manno-Heptose 7-phosphate => D-glycero-beta-D-manno-Heptose 1,7-bisphosphate. ATP + D-glycero-beta-D-manno-Heptose 7-phosphate <=> ADP + D-glycero-beta-D-manno-Heptose 1,7-bisphosphate (R05646, EC 2.7.1.167). Catalysed by D-beta-D-heptose 7-phosphate kinase / D-beta-D-heptose 1-phosphate adenosyltransferase: hldE (LLJ08_02265).
(3) D-glycero-beta-D-manno-Heptose 1,7-bisphosphate => D-glycero-beta-D-manno-Heptose 1-phosphate. D-glycero-beta-D-manno-Heptose 1,7-bisphosphate + H2O <=> D-glycero-beta-D-manno-Heptose 1-phosphate + Orthophosphate (R05647, EC 3.1.3.82). Catalysed by D-glycero-D-manno-heptose 1,7-bisphosphate phosphatase: gmhB (LLJ08_00040).
(4) D-glycero-beta-D-manno-Heptose 1-phosphate => ADP-D-glycero-beta-D-manno-heptose. ATP + D-glycero-beta-D-manno-Heptose 1-phosphate <=> Diphosphate + ADP-D-glycero-beta-D-manno-heptose (R05644, EC 2.7.7.70). Catalysed by D-beta-D-heptose 7-phosphate kinase / D-beta-D-heptose 1-phosphate adenosyltransferase: hldE.
(5) ADP-D-glycero-beta-D-manno-heptose => ADP-L-glycero-beta-D-manno-heptose. Reaction R05176.

Further reactions:
GDP-mannose => GDP-4-dehydro-6-deoxy-D-mannose. GDP-mannose <=> GDP-4-dehydro-6-deoxy-D-mannose + H2O (R00888, EC 4.2.1.47). Catalysed by GDPmannose 4,6-dehydratase: gmd (LLJ08_08095).
D-glycero-alpha-D-manno-Heptose 1,7-bisphosphate => D-glycero-alpha-D-manno-Heptose 1-phosphate. D-glycero-alpha-D-manno-Heptose 1,7-bisphosphate + H2O <=> D-glycero-alpha-D-manno-Heptose 1-phosphate + Orthophosphate (R09771, EC 3.1.3.83). Catalysed by D-glycero-D-manno-heptose 1,7-bisphosphate phosphatase: gmhB.
N-Acetylmuramic acid 6-phosphate => N-Acetylmuramate. N-Acetylmuramic acid 6-phosphate + H2O <=> N-Acetylmuramate + Orthophosphate (R11785, EC 3.1.3.105). Catalysed by N-acetyl-D-muramate 6-phosphate phosphatase: mupP (LLJ08_09640).
alpha-D-Glucose 6-phosphate <=> D-Fructose 6-phosphate (R13199, EC 5.3.1.9). Catalysed by glucose-6-phosphate isomerase: pgi (LLJ08_04090).
UDP-L-arabinose <=> UDP-L-arabinofuranose (R09009, EC 5.4.99.9). Catalysed by UDP-galactopyranose mutase: glf.
D-Fructose => D-Fructose 6-phosphate. ATP + D-Fructose <=> ADP + D-Fructose 6-phosphate (R00760, EC 2.7.1.4). Catalysed by fructokinase: LLJ08_10305.

Name of this pathway: Biosynthesis of nucleotide sugars - Stutzerimonas chloritidismutans
KEGG pathway pchl01250
Class: Pathway map

Modules complete in this genome:
CMP-KDO biosynthesis, ribulose-5P => CMP-KDO (M00063)
UDP-Glc biosynthesis, Glc => UDP-Glc (M00549)
dTDP-L-Rha biosynthesis, Glc-1P => dTDP-L-Rha (M00793)
UDP-GlcNAc biosynthesis, prokaryotes, Fru-6P => UDP-GlcNAc (M00909)
UDP-MurNAc biosynthesis, Fru-6P => UDP-MurNAc (M00995)
UDP-MurNAc biosynthesis, anhMurNAc => UDP-MurNAc (M00996)
UDP-Galf biosynthesis, UDP-Glc => UDP-Galf (M01004)
GDP-Man biosynthesis, Fru-6P => GDP-Man (M01000)
